Thiamine metabolism in Acinetobacter baumannii AB5711
Subsystem of AGORA2 Acinetobacter baumannii AB5711, a genome-scale metabolic model of Acinetobacter baumannii AB5711, version 2.01. It holds 13 reactions and 14 genes.

1. 4-amino-5-hydroxymethyl-2-methylpyrimidine synthetase
   5-amino-1-(5-phospho-D-ribosyl)imidazole + H2O => 4-Amino-5-hydroxymethyl-2-methylpyrimidine + glycolaldehyde + 0.5 O2 + phosphate  (cytosol)
   Genes: H021_RS0107745

2. hydroxymethylpyrimidine kinase (ATP), EC 2.7.1.49
   4-Amino-5-hydroxymethyl-2-methylpyrimidine + ATP => 4-Amino-2-methyl-5-phosphomethylpyrimidine + ADP + H+  (cytosol)
   Genes: H021_RS0106380

3. phosphomethylpyrimidine kinase, EC 2.7.4.7
   4-Amino-2-methyl-5-phosphomethylpyrimidine + ATP => 2-Methyl-4-amino-5-hydroxymethylpyrimidine diphosphate + ADP  (cytosol)
   Genes: 1116236.3.1200_18.peg

4. thiamine-phosphate diphosphorylase, EC 2.5.1.3
   2-Methyl-4-amino-5-hydroxymethylpyrimidine diphosphate + 4-Methyl-5-(2-phosphoethyl)-thiazole + H+ => Diphosphate + Thiamin monophosphate  (cytosol)
   Genes: H021_RS0110900

5. thiamine-phosphate kinase, EC 2.7.4.16
   ATP + Thiamin monophosphate => ADP + Thiamine diphosphate  (cytosol)
   Genes: H021_RS0102560

6. Thiamine-phosphate diphosphorylase
   2-Methyl-4-amino-5-hydroxymethylpyrimidine diphosphate + 4-Methyl-5-[2-(phosphonooxy)ethyl]-1,3-thiazole-2-carboxylate + 2 H+ <=> CO2 + Diphosphate + Thiamin monophosphate  (cytosol)
   Genes: 1116236.3.2058_5.peg

7. 4-amino-2-methyl-5-phosphomethylpyrimidine synthetase
   5-amino-1-(5-phospho-D-ribosyl)imidazole + H2O + NAD+ => 4-Amino-2-methyl-5-phosphomethylpyrimidine + 2 Formate + 3 H+ + NADH  (cytosol)

8. 4-amino-2-methyl-5-phosphomethylpyrimidine synthetase
   5-amino-1-(5-phospho-D-ribosyl)imidazole + S-Adenosyl-L-methionine => 4-Amino-2-methyl-5-phosphomethylpyrimidine + carbon monoxide + 5-Deoxyadenosine + Formate + 2 H+ + L-methionine  (cytosol)
   Genes: 1116236.3.1451_16.peg

9. Glycine oxidase, EC 1.4.3.19
   Glycine + O2 => Hydrogen peroxide + Iminoglycine  (cytosol)
   Genes: 1116236.3.1121.peg

10. Thiazole synthase
   1-deoxy-D-xylulose 5-phosphate + Iminoglycine + Thiocarboxy-[ThiS protein] <=> 2-[(2R,5Z)-2-Carboxy-4-methylthiazol-5(2H)-ylidene]ethyl phosphate + 2 H2O + H+ + [ThiS protein]  (cytosol)
   Genes: 1116236.3.2381.peg

11. Glycine oxidase, EC 1.4.3.19, 1.4.3.3
   Glycine + H2O + O2 => glyoxylate + Hydrogen peroxide + Ammonium  (cytosol)
   Genes: H021_RS0105945

12. hydroxyethylthiazole kinase, EC 2.7.1.50
   4-Methyl-5-(2-hydroxyethyl)-thiazole + ATP => 4-Methyl-5-(2-phosphoethyl)-thiazole + ADP + H+  (cytosol)
   Genes: H021_RS0113485

13. thiazole phosphate synthesis
   ATP + L-cysteine + 1-deoxy-D-xylulose 5-phosphate + L-tyrosine => 4-Hydroxy-benzyl alcohol + 4-Methyl-5-(2-phosphoethyl)-thiazole + L-alanine + AMP + CO2 + H2O + H+ + Diphosphate  (cytosol)
   Genes: unknown genes and H021_RS0115850 and H021_RS0112605 and H021_RS0112610 and unknown gene

Genes: H021_RS0107745, 1116236.3.1451_16.peg, 1116236.3.2381.peg, 1116236.3.1121.peg, H021_RS0105945, H021_RS0113485, H021_RS0106380, 1116236.3.1200_18.peg, H021_RS0115850, H021_RS0112605, H021_RS0112610, H021_RS0102560, H021_RS0110900, 1116236.3.2058_5.peg